Butanoate metabolism - Methanosarcina sp. 795
KEGG pathway metw00650
Organism: Methanosarcina sp. 795 (Prokaryotes > Archaea > Methanobacteriota > Methanosarcina)
Projected from a reference pathway through KEGG orthologs, so not all of it need apply to this organism.
Only part of this genome's gene assignments is listed here.
Class: Metabolism > Carbohydrate metabolism

Reactions:
  Acetyl-CoA <=> Acetoacetyl-CoA. 2 Acetyl-CoA <=> CoA + Acetoacetyl-CoA (R00238, EC 2.3.1.9). Catalysed by acetyl-CoA C-acetyltransferase: AAY43_01295.
  Succinate <=> Fumarate. Quinone + Succinate <=> Hydroquinone + Fumarate (R02164, EC 1.3.5.1). Catalysed by succinate dehydrogenase iron-sulfur subunit: AAY43_09335.
  Pyruvate => (S)-2-Acetolactate. (S)-2-Acetolactate + CO2 <=> 2 Pyruvate (R00226, EC 2.2.1.6). Catalysed by acetolactate synthase I/II/III large subunit: AAY43_09345.
  Pyruvate => Acetyl-CoA. 2 Reduced ferredoxin + Acetyl-CoA + CO2 + 2 H+ <=> 2 Oxidized ferredoxin + Pyruvate + CoA (R01196, EC 1.2.7.1, 1.2.7.11). Catalysed by pyruvate ferredoxin oxidoreductase alpha subunit: porA (AAY43_03210); pyruvate ferredoxin oxidoreductase beta subunit: AAY43_03205; 2-oxoglutarate/2-oxoacid ferredoxin oxidoreductase subunit alpha: AAY43_06825.
